One subsystem of AGORA2 Fusobacterium ulcerans ATCC 49185, a genome-scale metabolic model of Fusobacterium ulcerans ATCC 49185, version 2.01: 10 reactions and 21 genes.

1. Alanine glyoxylate aminotransferase (irreversible), EC 2.6.1.44
   L-alanine + glyoxylate -> Glycine + Pyruvate  (cytosol)
   Genes: 469617.3.peg.288

2. L-alanine dehydrogenase, EC 1.4.1.1
   L-alanine + H2O + NAD+ -> H+ + NADH + Ammonium + Pyruvate  (cytosol)
   Genes: 469617.3.1801.peg

3. Alanine Racemase, EC 5.1.1.1
   L-alanine <-> D-alanine  (cytosol)
   Genes: 469617.3.837.peg or 469617.3.2262.peg

4. D-alanine--D-alanine ligase (EC 6.3.2.4)
   2 D-alanine + ATP -> ADP + D-Alanyl-D-alanine + H+ + phosphate  (cytosol)
   Genes: 469617.3.peg.3062

5. Argininosuccinate Lyase, EC 4.3.2.1
   N(omega)-(L-Arginino)succinate <-> L-arginine + Fumarate  (cytosol)
   Genes: 469617.3.2966_25.peg or 469617.3.395_26.peg

6. Argininosuccinate Synthase, EC 6.3.4.5
   L-aspartate + ATP + L-citrulline -> AMP + N(omega)-(L-Arginino)succinate + H+ + Diphosphate  (cytosol)
   Genes: 469617.3.173_23.peg

7. asparagine synthetase, EC 6.3.1.1
   L-aspartate + ATP + Ammonium -> AMP + L-asparagine + H+ + Diphosphate  (cytosol)
   Genes: 469617.3.2152.peg

8. L-Asparagine Amidohydrolase / Cyanoamino Acid Metabolism / Nitrogen Metabolism Ec:3.5.1.1 Ec:3.5.1.38
   L-asparagine + H2O -> L-aspartate + Ammonium  (cytosol)
   Genes: 469617.3.2237_16.peg

9. L-aspartase, EC 4.3.1.1
   L-aspartate -> Fumarate + Ammonium  (cytosol)
   Genes: 469617.3.peg.2180 or 469617.3.peg.2238 or 469617.3.peg.575

10. Aspartate Transaminase, EC 2.6.1.1
   2-Oxoglutarate + L-aspartate <-> L-glutamate + Oxaloacetate  (cytosol)
   Genes: 469617.3.1224.peg or 469617.3.1702.peg or 469617.3.1860.peg or 469617.3.2633.peg or 469617.3.3007.peg or 469617.3.3046.peg or 469617.3.581.peg or 469617.3.848.peg

Genes: 469617.3.peg.288, 469617.3.peg.3062, 469617.3.1801.peg, 469617.3.837.peg, 469617.3.2262.peg, 469617.3.2966_25.peg, 469617.3.395_26.peg, 469617.3.173_23.peg, 469617.3.2152.peg, 469617.3.peg.2180, 469617.3.peg.2238, 469617.3.peg.575, 469617.3.1224.peg, 469617.3.1702.peg, 469617.3.1860.peg, 469617.3.2633.peg, 469617.3.3007.peg, 469617.3.3046.peg, 469617.3.581.peg, 469617.3.848.peg, 469617.3.2237_16.peg

Subsystem: Alanine and aspartate metabolism